De Novo Triacylglycerol Biosynthesis TG(16:0/20:1(11Z)/16:0) (SMP0017852, PW018727)

Organism: Homo sapiens
Category: Metabolic

Summary
A triglyceride (TG, triacylglycerol, TAG, or triacylglyceride) is an ester derived from glycerol and three fatty acids. Triglycerides are the main constituents of body fat in humans and other animals, as well as vegetable fat. They are also present in the blood to enable the bidirectional transference of adipose fat and blood glucose from the liver, and are a major component of human skin oils. (Wikipedia) De novo biosynthesis of triglycerides is also known as the phosphatidic acid pathway, and it is mainly associated with the liver and adipose tissue. All membrane-localized enzymes are coloured dark green in the image. First, dihydroxyacetone phosphate (or glycerone phosphate) from glycolysis is used by the cytosolic enzyme glycerol-3-phosphate dehydrogenase [NAD(+)] to synthesize sn-glycerol 3-phosphate. Second, the mitochondrial outer membrane enzyme glycerol-3-phosphate acyltransferase esterifies an acyl-group to the sn-1 position of sn-glycerol 3-phosphate to form 1-acyl-sn-glycerol 3-phosphate (lysophosphatidic acid or LPA). The next three steps are localized to the endoplasmic reticulum membrane. The enzyme 1-acyl-sn-glycerol-3-phosphate acyltransferase converts LPA into phosphatidic acid (1,2-diacyl-sn-glycerol 3-phosphate) by esterifying an acyl-group to the sn-2 position of the glycerol backbone. Next, magnesium-dependent phosphatidate phosphatase catalyzes the conversion of phosphatidic acid into diacylglycerol. Last, the enzyme diacylglycerol O-acyltransferase synthesizes triacylglycerol from diacylglycerol and a fatty acyl-CoA.

Proteins
Glycerol-3-phosphate acyltransferase 1, mitochondrial (GPAM, Q9HCL2); Glycerol-3-phosphate dehydrogenase [NAD(+)], cytoplasmic (GPD1, P21695); 1-acyl-sn-glycerol-3-phosphate acyltransferase alpha (AGPAT1, Q99943); Diacylglycerol O-acyltransferase 1 (DGAT1, O75907); Phosphatidate phosphatase LPIN1 (LPIN1, Q14693)

Metabolites
Coenzyme A; DG(16:0/20:1(11Z)/0:0); Dihydroxyacetone phosphate; Glycerol 3-phosphate; Gondoyl-CoA; Hydrogen Ion; LPA(16:0/0:0); NAD; NADH; PA(16:0/20:1(11Z)); Palmityl-CoA; Phosphate; TG(16:0/20:1(11Z)/16:0); Water

Steps
1. NADH + Dihydroxyacetone phosphate + Hydrogen Ion => NAD + Glycerol 3-phosphate; enzyme: Glycerol-3-phosphate dehydrogenase [NAD(+)], cytoplasmic (GPD1)
2. Palmityl-CoA + Glycerol 3-phosphate => Coenzyme A + LPA(16:0/0:0); enzyme: Glycerol-3-phosphate acyltransferase 1, mitochondrial (GPAM)
3. Gondoyl-CoA + LPA(16:0/0:0) => Coenzyme A + PA(16:0/20:1(11Z)); enzyme: 1-acyl-sn-glycerol-3-phosphate acyltransferase alpha (AGPAT1)
4. Water + PA(16:0/20:1(11Z)) => DG(16:0/20:1(11Z)/0:0) + Phosphate; enzyme: Phosphatidate phosphatase LPIN1 (LPIN1)
5. DG(16:0/20:1(11Z)/0:0) + Palmityl-CoA => Coenzyme A + TG(16:0/20:1(11Z)/16:0); enzyme: Diacylglycerol O-acyltransferase 1 (DGAT1)

Linked pathways
Glycolysis via Dihydroxyacetone phosphate

References
PMID 18238778, PMID 21873652, PMID 16214399, PMID 8944226, PMID 24549054, PMID 7772607, PMID 14702039, PMID 17974005